A KEGG organism pathway
Organism: Sphingobium sp. RSMS (Prokaryotes > Bacteria > Alphaproteobacteria > Sphingobium)
Projected from a reference pathway through KEGG orthologs, so not all of it need apply to this organism.
Only part of this genome's gene assignments is listed here.

Reactions:
1-Acyl-sn-glycerol 3-phosphate => Phosphatidate. Phosphatidate + CoA <=> 1-Acyl-sn-glycerol 3-phosphate + Acyl-CoA (R02241, EC 2.3.1.51). Catalysed by 1-acyl-sn-glycerol-3-phosphate acyltransferase: EGM87_15055.
Acyl phosphate + sn-Glycerol 3-phosphate => 1-Acyl-sn-glycerol 3-phosphate. Acyl phosphate + sn-Glycerol 3-phosphate <=> 1-Acyl-sn-glycerol 3-phosphate + Orthophosphate (R12241, EC 2.3.1.275). Catalysed by acyl phosphate:glycerol-3-phosphate acyltransferase: plsY (EGM87_06145).
D-Glyceraldehyde <=> D-Glycerate. D-Glyceraldehyde + NAD+ + H2O <=> D-Glycerate + NADH + H+ (R01752, EC 1.2.1.3). Catalysed by aldehyde dehydrogenase (NAD+): EGM87_05035, EGM87_07215, EGM87_20095.
D-Glycerate => 3-Phospho-D-glycerate. ATP + D-Glycerate <=> ADP + 3-Phospho-D-glycerate (R01514, EC 2.7.1.31). Catalysed by D-glycerate 3-kinase: EGM87_11320.
Glycerol <=> D-Glyceraldehyde. Glycerol + NADP+ <=> D-Glyceraldehyde + NADPH + H+ (R01041, EC 1.1.1.2). Catalysed by alcohol dehydrogenase (NADP+): EGM87_03185.
Acyl-[acyl-carrier protein] => Acyl phosphate. Acyl-[acyl-carrier protein] + Orthophosphate <=> Acyl phosphate + Acyl-carrier protein (R12240, EC 2.3.1.274). Catalysed by phosphate acyltransferase: plsX (EGM87_16345).

The pathway described above: Glycerolipid metabolism - Sphingobium sp. RSMS
KEGG pathway sprs00561
Class: Metabolism > Lipid metabolism
